Folate biosynthesis in Lactiplantibacillus plantarum
Subsystem of Lactobacillus plantarum strain Nizo2776 (Tjmoutinho/Lactobacillus), a genome-scale metabolic model of Lactiplantibacillus plantarum. It holds 10 reactions and 8 genes.
The model file names no subsystems; reactions are grouped by the subsystem or pathway that their identifiers have in BiGG, VMH, KEGG or MetaCyc, so a group may be only a fragment of its pathway.

- Dihydroneopterin <-> Glycolaldehyde + 6-hydroxymethyl dihydropterin in the cytosol. 2-amino-4-hydroxy-6-(D-erythro-1,2,3-trihydroxypropyl)-7,8-dihydropteridine glycolaldehyde-lyase (EC 4.1.2.25), encoded by 1590_._210_._peg_._3155.
- ATP + 6-hydroxymethyl dihydropterin <-> AMP + H+ + 2-Amino-4-hydroxy-6-hydroxymethyl-7-8-dihydropteridinediphosphate in the cytosol. ATP:2-amino-4-hydroxy-6-hydroxymethyl-7,8-dihydropteridine 6'-pyrophosphotransferase (EC 2.7.6.3), encoded by 1590_._210_._peg_._3156.
- ABEE + 2-Amino-4-hydroxy-6-hydroxymethyl-7-8-dihydropteridinediphosphate -> PPi + H+ + Dihydropteroate in the cytosol. 2-amino-4-hydroxy-6-hydroxymethyl-7,8-dihydropteridine-diphosphate:4-aminobenzoate 2-amino-4-hydroxydihydropteridine-6-methenyltransferase (EC 2.5.1.15), encoded by 1590_._210_._peg_._3160 or 1590_._210_._peg_._1059.
- ABEE + 6-hydroxymethyl dihydropterin <-> H2O + Dihydropteroate in the cytosol. 2-amino-4-hydroxy-6-hydroxymethyl-7,8-dihydropteridine:4-aminobenzoate 2-amino-4-hydroxydihydropteridine-6-methenyltransferase (EC 2.5.1.15), encoded by 1590_._210_._peg_._3160 or 1590_._210_._peg_._1059.
- ATP + L-Glutamate + Dihydropteroate -> ADP + Phosphate + H+ + Dihydrofolate in the cytosol. 7,8-dihydropteroate:L-glutamate ligase (ADP-forming) (EC 6.3.2.12, 6.3.2.17), encoded by (1590_._210_._peg_._3158 or 1590_._210_._peg_._990) and (1590_._210_._peg_._3158 or 1590_._210_._peg_._990).
- H2O + GTP -> Formamidopyrimidine nucleoside triphosphate in the cytosol. GTP 8,9-hydrolase (EC 3.5.4.16), encoded by 1590_._210_._peg_._3157 or 1590_._210_._peg_._1878.
- H2O + Formamidopyrimidine nucleoside triphosphate <-> Formate + H+ + 2,5-Diaminopyrimidine nucleoside triphosphate in the cytosol. formamidopyrimidine nucleoside triphosphate amidohydrolase (EC 3.5.4.16), encoded by 1590_._210_._peg_._3157 or 1590_._210_._peg_._1878.
- 2,5-Diaminopyrimidine nucleoside triphosphate <-> 2,5-Diamino-6-(5'-triphosphoryl-3',4'-trihydroxy-2'-oxopentyl)- amino-4-oxopyrimidine in the cytosol. 2,5-Diaminopyrimidine nucleoside triphosphate mutase (EC 3.5.4.16), encoded by 1590_._210_._peg_._3157 or 1590_._210_._peg_._1878.
- 2,5-Diamino-6-(5'-triphosphoryl-3',4'-trihydroxy-2'-oxopentyl)- amino-4-oxopyrimidine -> H2O + 7,8-Dihydroneopterin 3'-triphosphate in the cytosol. 2-Amino-4-hydroxy-6-(erythro-1,2,3-trihydroxypropyl) dihydropteridine triphosphate hydrolase (EC 3.5.4.16), encoded by 1590_._210_._peg_._3157 or 1590_._210_._peg_._1878.
- ATP + L-Glutamate + Tetrahydrofolate -> ADP + Phosphate + H+ + THF-L-glutamate in the cytosol. Tetrahydrofolate:L-glutamate gamma-ligase (ADP-forming) (EC 6.3.2.17), encoded by (1590_._210_._peg_._3158 or 1590_._210_._peg_._990) and (1590_._210_._peg_._3158 or 1590_._210_._peg_._990).

Genes: 1590_._210_._peg_._3160, 1590_._210_._peg_._1059, 1590_._210_._peg_._3155, 1590_._210_._peg_._3157, 1590_._210_._peg_._1878, 1590_._210_._peg_._3156, 1590_._210_._peg_._3158, 1590_._210_._peg_._990